One subsystem of AGORA2 Streptococcus sanguinis SK405, a genome-scale metabolic model of Streptococcus sanguinis SK405, version 2.01: 105 reactions and 5 genes.

1. 10-methyl-undecanoyl-ACPmalonyl-[acyl-carrier-protein] C-acyltransferase (decarboxylating), EC 2.3.1.41
   10-methyl-undecanoyl-ACP + H+ + Malonyl-[acyl-carrier protein] → 12-methyl-3-oxo-tridecanoyl-ACP + acyl carrier protein + CO2  (cytosol)
   Genes: HMPREF9390_RS03865 and HMPREF9390_RS03840

2. 12-methyl-3-oxo-tridecanoyl-ACPNADP+ oxidoreductase, EC 1.1.1.100
   12-methyl-3-oxo-tridecanoyl-ACP + H+ + NADPH ⇌ 12-methyl-3-hydroxy-tridecanoyl-ACP + NADP+  (cytosol)
   Genes: HMPREF9390_RS03860

3. 12-methyl-tridecanoyl-ACPmalonyl-[acyl-carrier-protein] C-acyltransferase (decarboxylating), EC 2.3.1.41
   12-methyl-tridecanoyl-ACP + H+ + Malonyl-[acyl-carrier protein] → 14-methyl-3-oxo-pentadecanoyl-ACP + acyl carrier protein + CO2  (cytosol)
   Genes: HMPREF9390_RS03865 and HMPREF9390_RS03840

4. 14-methyl-3-oxo-pentadecanoyl-ACPNADP+ oxidoreductase, EC 1.1.1.100
   14-methyl-3-oxo-pentadecanoyl-ACP + H+ + NADPH ⇌ 14-methyl-3-hydroxy-pentadecanoyl-ACP + NADP+  (cytosol)
   Genes: HMPREF9390_RS03860

5. 2-methylpropionyl-ACPmalonyl-[acyl-carrier-protein] C-acyltransferase (decarboxylating), EC 2.3.1.41
   2-methylpropionyl-ACP,isobutyryl-ACP + H+ + Malonyl-[acyl-carrier protein] → 4-methyl-3-oxo-pentanoyl-ACP + acyl carrier protein + CO2  (cytosol)
   Genes: HMPREF9390_RS03840 and HMPREF9390_RS03865

6. 4-methyl-3-oxo-pentanoyl-ACPNADP+ oxidoreductase, EC 1.1.1.100
   4-methyl-3-oxo-pentanoyl-ACP + H+ + NADPH ⇌ 4-methyl-3-hydroxy-pentanoyl-ACP + NADP+  (cytosol)
   Genes: HMPREF9390_RS03860

7. 3-methylbutanoyl-ACPmalonyl-[acyl-carrier-protein] C-acyltransferase (decarboxylating), EC 2.3.1.41
   3-methylbutanoyl-ACP,isovaleryl-ACP + H+ + Malonyl-[acyl-carrier protein] → 5-methyl-3-oxo-hexanoyl-ACP + acyl carrier protein + CO2  (cytosol)
   Genes: HMPREF9390_RS03840 and HMPREF9390_RS03865

8. 5-methyl-3-oxo-hexanoyl-ACPNADP+ oxidoreductase, EC 1.1.1.100
   5-methyl-3-oxo-hexanoyl-ACP + H+ + NADPH ⇌ 5-methyl-3-hydroxy-hexanoyl-ACP + NADP+  (cytosol)
   Genes: HMPREF9390_RS03860

9. 5-methyl-3-hydroxy-hexanoyl-ACP hydro-lyase, EC 4.2.1.59
   5-methyl-3-hydroxy-hexanoyl-ACP → 5-methyl-trans-hex-2-enoyl-ACP + H2O  (cytosol)

10. 5mthex2eACP[c][e]:nad[c]P+ oxidoreductase (A-specific), EC 1.3.1.10
   5-methyl-trans-hex-2-enoyl-ACP + H+ + NADPH → 5-methyl-hexanoyl-ACP + NADP+  (cytosol)

11. 5-methyl-hexanoyl-ACPmalonyl-[acyl-carrier-protein] C-acyltransferase (decarboxylating), EC 2.3.1.41
   5-methyl-hexanoyl-ACP + H+ + Malonyl-[acyl-carrier protein] → 7-methyl-3-oxo-octanoyl-ACP + acyl carrier protein + CO2  (cytosol)
   Genes: HMPREF9390_RS03865 and HMPREF9390_RS03840

12. 7-methyl-3-oxo-octanoyl-ACPNADP+ oxidoreductase, EC 1.1.1.100
   7-methyl-3-oxo-octanoyl-ACP + H+ + NADPH ⇌ 7-methyl-3-hydroxy-octanoyl-ACP + NADP+  (cytosol)
   Genes: HMPREF9390_RS03860

13. 7-methyl-3-hydroxy-octanoyl-ACP hydro-lyase, EC 4.2.1.59
   7-methyl-3-hydroxy-octanoyl-ACP → 7-methyl-trans-oct-2-enoyl-ACP + H2O  (cytosol)

14. 7mtoct2eACP[c][e]:nad[c]P+ oxidoreductase (A-specific), EC 1.3.1.10
   7-methyl-trans-oct-2-enoyl-ACP + H+ + NADPH → 7-methyl-octanoyl-ACP + NADP+  (cytosol)

15. 7-methyl-octanoyl-ACPmalonyl-[acyl-carrier-protein] C-acyltransferase (decarboxylating), EC 2.3.1.41
   7-methyl-octanoyl-ACP + H+ + Malonyl-[acyl-carrier protein] → 9-methyl-3-oxo-decanoyl-ACP + acyl carrier protein + CO2  (cytosol)
   Genes: HMPREF9390_RS03865 and HMPREF9390_RS03840

16. 9-methyl-3-oxo-decanoyl-ACPNADP+ oxidoreductase, EC 1.1.1.100
   9-methyl-3-oxo-decanoyl-ACP + H+ + NADPH ⇌ 9-methyl-3-hydroxy-decanoyl-ACP + NADP+  (cytosol)
   Genes: HMPREF9390_RS03860

17. 9-methyl-3-hydroxy-decanoyl-ACP hydro-lyase, EC 4.2.1.59
   9-methyl-3-hydroxy-decanoyl-ACP → 9-methyl-trans-dec-2-enoyl-ACP + H2O  (cytosol)

18. 9-methyl-trans-dec-2-enoyl-ACPNAD+ oxidoreductase (A-specific), EC 1.3.1.9
   9-methyl-trans-dec-2-enoyl-ACP + H+ + NADH → 9-methyl-decanoyl-ACP + NAD+  (cytosol)

19. 9-methyl-decanoyl-ACPmalonyl-[acyl-carrier-protein] C-acyltransferase (decarboxylating), EC 2.3.1.41
   9-methyl-decanoyl-ACP + H+ + Malonyl-[acyl-carrier protein] → 11-methyl-3-oxo-dodecanoyl-ACP + acyl carrier protein + CO2  (cytosol)
   Genes: HMPREF9390_RS03865 and HMPREF9390_RS03840

20. 11-methyl-3-oxo-dodecanoyl-ACPNADP+ oxidoreductase, EC 1.1.1.100
   11-methyl-3-oxo-dodecanoyl-ACP + H+ + NADPH ⇌ 11-methyl-3-hydroxy-dodecanoyl-ACP + NADP+  (cytosol)
   Genes: HMPREF9390_RS03860

21. 11-methyl-3-hydroxy-dodecanoyl-ACP hydro-lyase, EC 4.2.1.59
   11-methyl-3-hydroxy-dodecanoyl-ACP → 11-methyl-trans-dodec-2-enoyl-ACP + H2O  (cytosol)

22. 11-methyl-trans-dodec-2-enoyl-ACPNAD+ oxidoreductase (A-specific), EC 1.3.1.9
   11-methyl-trans-dodec-2-enoyl-ACP + H+ + NADH → 11-methyl-dodecanoyl-ACP + NAD+  (cytosol)

23. 11-methyl-dodecanoyl-ACPmalonyl-[acyl-carrier-protein] C-acyltransferase (decarboxylating), EC 2.3.1.41
   11-methyl-dodecanoyl-ACP + H+ + Malonyl-[acyl-carrier protein] → 13-methyl-3-oxo-tetra-decanoyl-ACP + acyl carrier protein + CO2  (cytosol)
   Genes: HMPREF9390_RS03840 and HMPREF9390_RS03865

24. 13-methyl-3-oxo-tetra-decanoyl-ACPNADP+ oxidoreductase, EC 1.1.1.100
   13-methyl-3-oxo-tetra-decanoyl-ACP + H+ + NADPH ⇌ 13-methyl-3-hydroxy-tetra-decanoyl-ACP + NADP+  (cytosol)
   Genes: HMPREF9390_RS03860

25. 13-methyl-3-hydroxy-tetra-decanoyl-ACP hydro-lyase, EC 4.2.1.59
   13-methyl-3-hydroxy-tetra-decanoyl-ACP → 13-methyl-trans-tetra-dec-2-enoyl-ACP + H2O  (cytosol)

26. 13-methyl-trans-tetra-dec-2-enoyl-ACPNAD+ oxidoreductase (A-specific), EC 1.3.1.9
   13-methyl-trans-tetra-dec-2-enoyl-ACP + H+ + NADH → 13-methyl-tetra-decanoyl-ACP + NAD+  (cytosol)

27. 13-methyl-tetra-decanoyl-ACPmalonyl-[acyl-carrier-protein] C-acyltransferase (decarboxylating), EC 2.3.1.41
   13-methyl-tetra-decanoyl-ACP + H+ + Malonyl-[acyl-carrier protein] → 15-methyl-3-oxo-hexa-decanoyl-ACP + acyl carrier protein + CO2  (cytosol)
   Genes: HMPREF9390_RS03840 and HMPREF9390_RS03865

28. 15-methyl-3-oxo-hexa-decanoyl-ACPNADP+ oxidoreductase, EC 1.1.1.100
   15-methyl-3-oxo-hexa-decanoyl-ACP + H+ + NADPH ⇌ 15-methyl-3-hydroxy-hexa-decanoyl-ACP + NADP+  (cytosol)
   Genes: HMPREF9390_RS03860

29. 15-methyl-3-hydroxy-hexa-decanoyl-ACP hydro-lyase, EC 4.2.1.59
   15-methyl-3-hydroxy-hexa-decanoyl-ACP → 15-methyl-trans-hexa-dec-2-enoyl-ACP + H2O  (cytosol)

30. 15-methyl-trans-hexa-dec-2-enoyl-ACPNAD+ oxidoreductase (A-specific), EC 1.3.1.9
   15-methyl-trans-hexa-dec-2-enoyl-ACP + H+ + NADH → 15-methyl-hexa-decanoyl-ACP + NAD+  (cytosol)

31. 4-methyl-3-oxo-hexanoyl-ACPmalonyl-[acyl-carrier-protein] C-acyltransferase (decarboxylating), EC 2.3.1.41
   2-methylbutanoyl-ACP,2-methylbutyryl-ACP + H+ + Malonyl-[acyl-carrier protein] → 4-methyl-3-oxo-hexanoyl-ACP + acyl carrier protein + CO2  (cytosol)
   Genes: HMPREF9390_RS03865 and HMPREF9390_RS03840

32. 4-methyl-3-oxo-hexanoyl-ACPNADP+ oxidoreductase, EC 1.1.1.100
   4-methyl-3-oxo-hexanoyl-ACP + H+ + NADPH ⇌ 4-methyl-3-hydroxy-hexanoyl-ACP + NADP+  (cytosol)
   Genes: HMPREF9390_RS03860

33. 4-methyl-3-hydroxy-hexanoyl-ACP hydro-lyase, EC 4.2.1.59
   4-methyl-3-hydroxy-hexanoyl-ACP → 4-methyl-trans-hex-2-enoyl-ACP + H2O  (cytosol)

34. 4mthex2eACP[c][e]:nad[c]P+ oxidoreductase (A-specific), EC 1.3.1.10
   4-methyl-trans-hex-2-enoyl-ACP + H+ + NADPH → 4-methyl-hexanoyl-ACP + NADP+  (cytosol)

35. 4-methyl-hexanoyl-ACPmalonyl-[acyl-carrier-protein] C-acyltransferase (decarboxylating), EC 2.3.1.41
   4-methyl-hexanoyl-ACP + H+ + Malonyl-[acyl-carrier protein] → 6-methyl-3-oxo-octanoyl-ACP + acyl carrier protein + CO2  (cytosol)
   Genes: HMPREF9390_RS03840 and HMPREF9390_RS03865

36. 6-methyl-3-oxo-octanoyl-ACPNADP+ oxidoreductase, EC 1.1.1.100
   6-methyl-3-oxo-octanoyl-ACP + H+ + NADPH ⇌ 6-methyl-3-hydroxy-octanoyl-ACP + NADP+  (cytosol)
   Genes: HMPREF9390_RS03860

37. 6-methyl-3-hydroxy-octanoyl-ACP hydro-lyase, EC 4.2.1.59
   6-methyl-3-hydroxy-octanoyl-ACP → 6-methyl-trans-oct-2-enoyl-ACP + H2O  (cytosol)

38. 6-methyl-trans-oct-2-enoyl-ACPNAD+ oxidoreductase (A-specific), EC 1.3.1.9
   6-methyl-trans-oct-2-enoyl-ACP + H+ + NADH → 6-methyl-octanoyl-ACP + NAD+  (cytosol)

39. 6-methyl-octanoyl-ACPmalonyl-[acyl-carrier-protein] C-acyltransferase (decarboxylating), EC 2.3.1.41
   6-methyl-octanoyl-ACP + H+ + Malonyl-[acyl-carrier protein] → 8-methyl-3-oxo-decanoyl-ACP + acyl carrier protein + CO2  (cytosol)
   Genes: HMPREF9390_RS03840 and HMPREF9390_RS03865

40. 8-methyl-3-oxo-decanoyl-ACPNADP+ oxidoreductase, EC 1.1.1.100
   8-methyl-3-oxo-decanoyl-ACP + H+ + NADPH ⇌ 8-methyl-3-hydroxy-decanoyl-ACP + NADP+  (cytosol)
   Genes: HMPREF9390_RS03860

41. 8-methyl-3-hydroxy-decanoyl-ACP hydro-lyase, EC 4.2.1.59
   8-methyl-3-hydroxy-decanoyl-ACP → 8-methyl-trans-dec-2-enoyl-ACP + H2O  (cytosol)

42. 8-methyl-trans-dec-2-enoyl-ACPNAD+ oxidoreductase (A-specific), EC 1.3.1.9
   8-methyl-trans-dec-2-enoyl-ACP + H+ + NADH → 8-methyl-decanoyl-ACP + NAD+  (cytosol)

43. 8-methyl-decanoyl-ACPmalonyl-[acyl-carrier-protein] C-acyltransferase (decarboxylating), EC 2.3.1.41
   8-methyl-decanoyl-ACP + H+ + Malonyl-[acyl-carrier protein] → 10-methyl-3-oxo-dodecanoyl-ACP + acyl carrier protein + CO2  (cytosol)
   Genes: HMPREF9390_RS03865 and HMPREF9390_RS03840

44. 10-methyl-3-oxo-dodecanoyl-ACPNADP+ oxidoreductase, EC 1.1.1.100
   10-methyl-3-oxo-dodecanoyl-ACP + H+ + NADPH ⇌ 10-methyl-3-hydroxy-dodecanoyl-ACP + NADP+  (cytosol)
   Genes: HMPREF9390_RS03860

45. 10-methyl-3-hydroxy-dodecanoyl-ACP hydro-lyase, EC 4.2.1.59
   10-methyl-3-hydroxy-dodecanoyl-ACP → 10-methyl-trans-dodec-2-enoyl-ACP + H2O  (cytosol)

46. 10mtddec2eACP[c][e]:nad[c]P+ oxidoreductase (A-specific), EC 1.3.1.10
   10-methyl-trans-dodec-2-enoyl-ACP + H+ + NADPH → 10-methyl-dodecanoyl-ACP + NADP+  (cytosol)

47. 10-methyl-dodecanoyl-ACPmalonyl-[acyl-carrier-protein] C-acyltransferase (decarboxylating), EC 2.3.1.41
   10-methyl-dodecanoyl-ACP + H+ + Malonyl-[acyl-carrier protein] → 12-methyl-3-oxo-tetra-decanoyl-ACP + acyl carrier protein + CO2  (cytosol)
   Genes: HMPREF9390_RS03865 and HMPREF9390_RS03840

48. 12-methyl-3-oxo-tetra-decanoyl-ACPNADP+ oxidoreductase, EC 1.1.1.100
   12-methyl-3-oxo-tetra-decanoyl-ACP + H+ + NADPH ⇌ 12-methyl-3-hydroxy-tetra-decanoyl-ACP + NADP+  (cytosol)
   Genes: HMPREF9390_RS03860

49. 12-methyl-3-hydroxy-tetra-decanoyl-ACP hydro-lyase, EC 4.2.1.59
   12-methyl-3-hydroxy-tetra-decanoyl-ACP → 12-methyl-trans-tetra-dec-2-enoyl-ACP + H2O  (cytosol)

50. 12-methyl-trans-tetra-dec-2-enoyl-ACPNAD+ oxidoreductase (A-specific), EC 1.3.1.9
   12-methyl-trans-tetra-dec-2-enoyl-ACP + H+ + NADH → 12-methyl-tetra-decanoyl-ACP + NAD+  (cytosol)

51. 12-methyl-tetra-decanoyl-ACPmalonyl-[acyl-carrier-protein] C-acyltransferase (decarboxylating), EC 2.3.1.41
   12-methyl-tetra-decanoyl-ACP + H+ + Malonyl-[acyl-carrier protein] → 14-methyl-3-oxo-hexa-decanoyl-ACP + acyl carrier protein + CO2  (cytosol)
   Genes: HMPREF9390_RS03840 and HMPREF9390_RS03865

52. 14-methyl-3-oxo-hexa-decanoyl-ACPNADP+ oxidoreductase, EC 1.1.1.100
   14-methyl-3-oxo-hexa-decanoyl-ACP + H+ + NADPH ⇌ 14-methyl-3-hydroxy-hexa-decanoyl-ACP + NADP+  (cytosol)
   Genes: HMPREF9390_RS03860

53. 14-methyl-3-hydroxy-hexa-decanoyl-ACP hydro-lyase, EC 4.2.1.59
   14-methyl-3-hydroxy-hexa-decanoyl-ACP → 14-methyl-trans-hexa-dec-2-enoyl-ACP + H2O  (cytosol)

54. 14mtpalm2eACP[c][e]:nad[c]P+ oxidoreductase (A-specific), EC 1.3.1.10
   14-methyl-trans-hexa-dec-2-enoyl-ACP + H+ + NADPH → 14-methyl-hexa-decanoyl-ACP + NADP+  (cytosol)

55. 4-methyl-pentanoyl-ACPmalonyl-[acyl-carrier-protein] C-acyltransferase (decarboxylating), EC 2.3.1.41
   4-methyl-pentanoyl-ACP + H+ + Malonyl-[acyl-carrier protein] → 6-methyl-3-oxo-heptanoyl-ACP + acyl carrier protein + CO2  (cytosol)
   Genes: HMPREF9390_RS03840 and HMPREF9390_RS03865

56. 6-methyl-3-oxo-heptanoyl-ACPNADP+ oxidoreductase, EC 1.1.1.100
   6-methyl-3-oxo-heptanoyl-ACP + H+ + NADPH ⇌ 6-methyl-3-hydroxy-heptanoyl-ACP + NADP+  (cytosol)
   Genes: HMPREF9390_RS03860

57. 6-methyl-heptanoyl-ACPmalonyl-[acyl-carrier-protein] C-acyltransferase (decarboxylating), EC 2.3.1.41
   6-methyl-heptanoyl-ACP + H+ + Malonyl-[acyl-carrier protein] → 8-methyl-3-oxo-nonanoyl-ACP + acyl carrier protein + CO2  (cytosol)
   Genes: HMPREF9390_RS03840 and HMPREF9390_RS03865

58. 8-methyl-3-oxo-nonanoyl-ACPNADP+ oxidoreductase, EC 1.1.1.100
   8-methyl-3-oxo-nonanoyl-ACP + H+ + NADPH ⇌ 8-methyl-3-hydroxy-nonanoyl-ACP + NADP+  (cytosol)
   Genes: HMPREF9390_RS03860

59. 8-methyl-nonanoyl-ACPmalonyl-[acyl-carrier-protein] C-acyltransferase (decarboxylating), EC 2.3.1.41
   8-methyl-nonanoyl-ACP + H+ + Malonyl-[acyl-carrier protein] → 10-methyl-3-oxo-undecanoyl-ACP + acyl carrier protein + CO2  (cytosol)
   Genes: HMPREF9390_RS03840 and HMPREF9390_RS03865

60. 10-methyl-3-oxo-undecanoyl-ACPNADP+ oxidoreductase, EC 1.1.1.100
   10-methyl-3-oxo-undecanoyl-ACP + H+ + NADPH ⇌ 10-methyl-3-hydroxy-undecanoyl-ACP + NADP+  (cytosol)
   Genes: HMPREF9390_RS03860

61. 3-hydroxyacyl-CoA dehydratase (3-hydroxybutanoyl-CoA), EC 4.2.1.17
   (S)-3-hydroxybutanoyl-CoA(4-) ⇌ crotonoyl-CoA(4-) + H2O  (cytosol)
   Genes: DQM63_RS02170 [WP_002901188.1]

62. 3-hydroxyacyl-CoA dehydratase (3-hydroxyisobutyryl-CoA), EC 4.2.1.17
   2-Methylprop-2-enoyl-CoA + H2O → (S)-3-Hydroxyisobutyryl-CoA  (cytosol)
   Genes: DQM63_RS02170 [WP_002901188.1]

63. 3-hydroxyacyl-CoA dehydratase (3-hydroxyoctanoyl-CoA), EC 4.2.1.17
   (S)-3-Hydroxyoctanoyl-CoA ⇌ H2O + trans-Oct-2-enoyl-CoA  (cytosol)
   Genes: DQM63_RS02170 [WP_002901188.1]

64. acyl-CoA dehydrogenase (octanoyl-CoA), reversed, EC 1.3.8.7, 1.3.8.8
   H+ + NADH + trans-Oct-2-enoyl-CoA → NAD+ + Octanoyl-CoA (n-C8:0CoA)  (cytosol)
   Genes: HMPREF9390_RS03900

65. 3-hydroxyacyl-CoA dehydratase (3-hydroxydecanoyl-CoA), EC 4.2.1.17
   (S)-3-Hydroxydecanoyl-CoA ⇌ trans-Dec-2-enoyl-CoA + H2O  (cytosol)
   Genes: DQM63_RS02170 [WP_002901188.1]

66. acyl-CoA dehydrogenase (decanoyl-CoA), reversed, EC 1.3.8.7, 1.3.8.8
   trans-Dec-2-enoyl-CoA + H+ + NADH → Decanoyl-CoA (n-C10:0CoA) + NAD+  (cytosol)
   Genes: HMPREF9390_RS03900

67. 3-hydroxyacyl-CoA dehydratase (3-hydroxydodecanoyl-CoA), EC 4.2.1.17
   (S)-3-Hydroxydodecanoyl-CoA ⇌ trans-Dodec-2-enoyl-CoA + H2O  (cytosol)
   Genes: DQM63_RS02170 [WP_002901188.1]

68. acyl-CoA dehydrogenase (dodecanoyl-CoA), reversed, EC 1.3.8.7, 1.3.8.8
   trans-Dodec-2-enoyl-CoA + H+ + NADH → Dodecanoyl-CoA (n-C12:0CoA) + NAD+  (cytosol)
   Genes: HMPREF9390_RS03900

69. 3-hydroxyacyl-CoA dehydratase (3-hydroxytetradecanoyl-CoA), EC 4.2.1.17
   (S)-3-Hydroxytetradecanoyl-CoA ⇌ H2O + trans-Tetradec-2-enoyl-CoA  (cytosol)
   Genes: DQM63_RS02170 [WP_002901188.1]

70. acyl-CoA dehydrogenase (tetradecanoyl-CoA), reversed, EC 1.3.8.7, 1.3.8.8
   H+ + NADH + trans-Tetradec-2-enoyl-CoA → NAD+ + Tetradecanoyl-CoA (n-C14:0CoA)  (cytosol)
   Genes: HMPREF9390_RS03900

71. 3-hydroxyacyl-CoA dehydratase (3-hydroxyhexadecanoyl-CoA), EC 4.2.1.17
   (S)-3-Hydroxyhexadecanoyl-CoA ⇌ H2O + trans-Hexadec-2-enoyl-CoA  (cytosol)
   Genes: DQM63_RS02170 [WP_002901188.1]

72. acyl-CoA dehydrogenase (hexadecanoyl-CoA), irreversible, EC 1.3.8.7, 1.3.8.8
   H+ + trans-Hexadec-2-enoyl-CoA + NADH → NAD+ + Palmitoyl-CoA (n-C16:0CoA)  (cytosol)
   Genes: HMPREF9390_RS03900

73. 2-Methylprop-2-enoyl-CoA (2-Methylbut-2-enoyl-CoA), EC 4.2.1.17
   2-methylcrotonoyl-CoA(4-) + H2O ⇌ (2S,3S)-3-hydroxy-2-methylbutanoyl-CoA(4-)  (cytosol)
   Genes: DQM63_RS02170 [WP_002901188.1]

74. beta-ketoacyl-ACP synthase, EC 2.3.1.41
   Acetyl-ACP + H+ + Malonyl-[acyl-carrier protein] → acyl carrier protein + Acetoacetyl-ACP + CO2  (cytosol)
   Genes: HMPREF9390_RS03865 and HMPREF9390_RS03840

75. 3-oxoacyl-[acyl-carrier-protein] reductase (n-C4:0), EC 1.1.1.100
   Acetoacetyl-ACP + H+ + NADPH ⇌ (3R)-3-Hydroxyacyl-[acyl-carrier protein] + NADP+  (cytosol)
   Genes: HMPREF9390_RS03860

76. 3-hydroxyacyl-[acyl-carrier-protein] dehydratase (n-C4:0), EC 4.2.1.59
   (3R)-3-Hydroxyacyl-[acyl-carrier protein] → But-2-enoyl-[acyl-carrier protein] + H2O  (cytosol)

77. enoyl-[acyl-carrier-protein] reductase (NADH) (n-C4:0), EC 1.3.1.9
   But-2-enoyl-[acyl-carrier protein] + H+ + NADH → Butyryl-ACP (n-C4:0ACP) + NAD+  (cytosol)

78. 3-oxoacyl-[acyl-carrier-protein] synthase (n-C6:0), EC 2.3.1.41
   Butyryl-ACP (n-C4:0ACP) + H+ + Malonyl-[acyl-carrier protein] → 3-Oxohexanoyl-[acyl-carrier protein] + acyl carrier protein + CO2  (cytosol)
   Genes: HMPREF9390_RS03840 and HMPREF9390_RS03865

79. 3-oxoacyl-[acyl-carrier-protein] reductase (n-C6:0), EC 1.1.1.100
   3-Oxohexanoyl-[acyl-carrier protein] + H+ + NADPH ⇌ (R)-3-Hydroxyhexanoyl-[acyl-carrier protein] + NADP+  (cytosol)
   Genes: HMPREF9390_RS03860

80. 3-hydroxyacyl-[acyl-carrier-protein] dehydratase (n-C6:0), EC 4.2.1.59
   (R)-3-Hydroxyhexanoyl-[acyl-carrier protein] → H2O + trans-Hex-2-enoyl-[acyl-carrier protein]  (cytosol)

81. enoyl-[acyl-carrier-protein] reductase (NADH) (n-C6:0), EC 1.3.1.9
   H+ + NADH + trans-Hex-2-enoyl-[acyl-carrier protein] → Hexanoyl-ACP (n-C6:0ACP) + NAD+  (cytosol)

82. 3-oxoacyl-[acyl-carrier-protein] synthase (n-C8:0), EC 2.3.1.41
   H+ + Hexanoyl-ACP (n-C6:0ACP) + Malonyl-[acyl-carrier protein] → 3-Oxooctanoyl-[acyl-carrier protein] + acyl carrier protein + CO2  (cytosol)
   Genes: HMPREF9390_RS03840 and HMPREF9390_RS03865

83. 3-oxoacyl-[acyl-carrier-protein] reductase (n-C8:0), EC 1.1.1.100
   3-Oxooctanoyl-[acyl-carrier protein] + H+ + NADPH ⇌ (R)-3-Hydroxyoctanoyl-[acyl-carrier protein] + NADP+  (cytosol)
   Genes: HMPREF9390_RS03860

84. 3-hydroxyacyl-[acyl-carrier-protein] dehydratase (n-C8:0), EC 4.2.1.59
   (R)-3-Hydroxyoctanoyl-[acyl-carrier protein] → H2O + trans-Oct-2-enoyl-[acyl-carrier protein]  (cytosol)

85. enoyl-[acyl-carrier-protein] reductase (NADH) (n-C8:0), EC 1.3.1.9
   H+ + NADH + trans-Oct-2-enoyl-[acyl-carrier protein] → NAD+ + Octanoyl-ACP (n-C8:0ACP)  (cytosol)

86. 3-oxoacyl-[acyl-carrier-protein] synthase (n-C10:0), EC 2.3.1.41
   H+ + Malonyl-[acyl-carrier protein] + Octanoyl-ACP (n-C8:0ACP) → 3-Oxodecanoyl-[acyl-carrier protein] + acyl carrier protein + CO2  (cytosol)
   Genes: HMPREF9390_RS03840 and HMPREF9390_RS03865

87. 3-oxoacyl-[acyl-carrier-protein] reductase (n-C10:0), EC 1.1.1.100
   3-Oxodecanoyl-[acyl-carrier protein] + H+ + NADPH ⇌ (R)-3-Hydroxydecanoyl-[acyl-carrier protein] + NADP+  (cytosol)
   Genes: HMPREF9390_RS03860

88. 3-hydroxyacyl-[acyl-carrier-protein] dehydratase (n-C10:0), EC 4.2.1.59
   (R)-3-Hydroxydecanoyl-[acyl-carrier protein] → H2O + trans-Dec-2-enoyl-[acyl-carrier protein]  (cytosol)

89. enoyl-[acyl-carrier-protein] reductase (NADH) (n-C10:0), EC 1.3.1.9
   H+ + NADH + trans-Dec-2-enoyl-[acyl-carrier protein] → Decanoyl-ACP (n-C10:0ACP) + NAD+  (cytosol)

90. 3-oxoacyl-[acyl-carrier-protein] synthase (n-C12:0), EC 2.3.1.41
   Decanoyl-ACP (n-C10:0ACP) + H+ + Malonyl-[acyl-carrier protein] → 3-Oxododecanoyl-[acyl-carrier protein] + acyl carrier protein + CO2  (cytosol)
   Genes: HMPREF9390_RS03840 and HMPREF9390_RS03865

91. 3-oxoacyl-[acyl-carrier-protein] reductase (n-C12:0), EC 1.1.1.100
   3-Oxododecanoyl-[acyl-carrier protein] + H+ + NADPH ⇌ (R)-3-Hydroxydodecanoyl-[acyl-carrier protein] + NADP+  (cytosol)
   Genes: HMPREF9390_RS03860

92. 3-hydroxyacyl-[acyl-carrier-protein] dehydratase (n-C12:0), EC 4.2.1.59
   (R)-3-Hydroxydodecanoyl-[acyl-carrier protein] → H2O + trans-Dodec-2-enoyl-[acyl-carrier protein]  (cytosol)

93. enoyl-[acyl-carrier-protein] reductase (NADH) (n-C12:0), EC 1.3.1.9
   H+ + NADH + trans-Dodec-2-enoyl-[acyl-carrier protein] → Dodecanoyl-ACP (n-C12:0ACP) + NAD+  (cytosol)

94. 3-oxoacyl-[acyl-carrier-protein] synthase (n-C14:0), EC 2.3.1.41
   Dodecanoyl-ACP (n-C12:0ACP) + H+ + Malonyl-[acyl-carrier protein] → 3-Oxotetradecanoyl-[acyl-carrier protein] + acyl carrier protein + CO2  (cytosol)
   Genes: HMPREF9390_RS03865 and HMPREF9390_RS03840

95. 3-oxoacyl-[acyl-carrier-protein] reductase (n-C14:0), EC 1.1.1.100
   3-Oxotetradecanoyl-[acyl-carrier protein] + H+ + NADPH ⇌ (R)-3-Hydroxytetradecanoyl-[acyl-carrier protein] + NADP+  (cytosol)
   Genes: HMPREF9390_RS03860

96. 3-hydroxyacyl-[acyl-carrier-protein] dehydratase (n-C14:0), EC 4.2.1.59
   (R)-3-Hydroxytetradecanoyl-[acyl-carrier protein] → H2O + trans-Tetradec-2-enoyl-[acyl-carrier protein]  (cytosol)

97. enoyl-[acyl-carrier-protein] reductase (NADH) (n-C14:0), EC 1.3.1.9
   H+ + NADH + trans-Tetradec-2-enoyl-[acyl-carrier protein] → Myristoyl-ACP (n-C14:0ACP) + NAD+  (cytosol)

98. 3-oxoacyl-[acyl-carrier-protein] synthase (n-C16:0), EC 2.3.1.41
   H+ + Malonyl-[acyl-carrier protein] + Myristoyl-ACP (n-C14:0ACP) → 3-Oxohexadecanoyl-[acyl-carrier protein] + acyl carrier protein + CO2  (cytosol)
   Genes: HMPREF9390_RS03865 and HMPREF9390_RS03840

99. 3-oxoacyl-[acyl-carrier-protein] reductase (n-C16:0), EC 1.1.1.100
   3-Oxohexadecanoyl-[acyl-carrier protein] + H+ + NADPH ⇌ R-3-hydroxypalmitoyl-[acyl-carrier protein] + NADP+  (cytosol)
   Genes: HMPREF9390_RS03860

100. 3-hydroxyacyl-[acyl-carrier-protein] dehydratase (n-C16:0), EC 4.2.1.59
   R-3-hydroxypalmitoyl-[acyl-carrier protein] → H2O + trans-Hexadec-2-enoyl-[acyl-carrier protein]  (cytosol)

101. enoyl-[acyl-carrier-protein] reductase (NADH) (n-C16:0), EC 1.3.1.9
   H+ + NADH + trans-Hexadec-2-enoyl-[acyl-carrier protein] → NAD+ + Palmitoyl-ACP (n-C16:0ACP)  (cytosol)

102. 3-oxoacyl-[acyl-carrier-protein] synthase (n-C18:0), EC 2.3.1.41
   H+ + Malonyl-[acyl-carrier protein] + Palmitoyl-ACP (n-C16:0ACP) → 3-Oxooctadecanoyl-[acyl-carrier protein] + acyl carrier protein + CO2  (cytosol)
   Genes: HMPREF9390_RS03865 and HMPREF9390_RS03840

103. 3-oxoacyl-[acyl-carrier-protein] reductase (n-C18:0), EC 1.1.1.100
   3-Oxooctadecanoyl-[acyl-carrier protein] + H+ + NADPH ⇌ (R)-3-Hydroxyoctadecanoyl-[acyl-carrier protein] + NADP+  (cytosol)
   Genes: HMPREF9390_RS03860

104. 3-hydroxyacyl-[acyl-carrier-protein] dehydratase (n-C18:0), EC 4.2.1.59
   (R)-3-Hydroxyoctadecanoyl-[acyl-carrier protein] → H2O + trans-octadec-2-enoyl-[acyl-carrier protein]  (cytosol)

105. enoyl-[acyl-carrier-protein] reductase (NADH) (n-C18:0), EC 1.3.1.9
   H+ + NADH + trans-octadec-2-enoyl-[acyl-carrier protein] → NAD+ + Octadecanoyl-ACP (n-C18:0ACP)  (cytosol)

Subsystem: Fatty acid synthesis